Membrane Lipid Metabolism in an organism or community that the file does not name
Subsystem of AalgeraePRA339 (maureencarey/paradigm), a genome-scale metabolic model of an organism or community that the file does not name. It holds 10 reactions and 3 genes.
The model file names no subsystems; reactions are grouped by the subsystem or pathway that their identifiers have in BiGG, VMH, KEGG or MetaCyc, so a group may be only a fragment of its pathway.

1. Acetyl-CoA acyltransferase (hexadecanoyl-CoA), (r) (ACACT8r)
   3-Oxooctadecanoyl-CoA + CoA -> Acetyl-CoA + Palmitoyl-CoA (n-C16:0CoA)  (cytoplasm)
   Genes: H312_02759-t26_1-p1

2. Acetyl-CoA C-acyltransferase (butanoyl-CoA) (r) (ACACT2r), EC 2.3.1.9, 2.3.1.16
   Acetyl-CoA + Butanoyl-CoA -> 3-Oxohexanoyl-CoA + CoA  (cytoplasm)
   Genes: H312_02759-t26_1-p1

3. Acetyl-CoA C-acyltransferase (hexanoyl-CoA) (r) (ACACT3r), EC 2.3.1.9
   Acetyl-CoA + Hexanoyl-CoA (n-C6:0CoA) -> 3-Oxooctanoyl-CoA + CoA  (cytoplasm)
   Genes: H312_02759-t26_1-p1

4. Acetyl-CoA C-acetyltransferase (ACACT1r), EC 2.3.1.9
   2 Acetyl-CoA -> Acetoacetyl-CoA + CoA  (cytoplasm)
   Genes: H312_02759-t26_1-p1

5. 3-ketoacyl-CoA thiolase (KAT1), EC 2.3.1.9
   Acetoacetyl-CoA + CoA -> 2 Acetyl-CoA  (cytoplasm)
   Genes: H312_02759-t26_1-p1

6. Acetyl-CoA carboxylase (ACCOAC), EC 6.4.1.2
   Acetyl-CoA + ATP + Bicarbonate -> ADP + H+ + Malonyl CoA C24H33N7O19P3S + Phosphate  (cytoplasm)
   Genes: (H312_01048-t26_1-p1 and H312_01242-t26_1-p1) or H312_01242-t26_1-p1

7. Acetyl-CoA C-acyltransferase (octanoyl-CoA) (r) (ACACT4r), EC 2.3.1.9, 2.3.1.16
   Acetyl-CoA + Octanoyl-CoA (n-C8:0CoA) -> 3-Oxodecanoyl-CoA + CoA  (cytoplasm)
   Genes: H312_02759-t26_1-p1

8. Acetyl-CoA C-acyltransferase (decanoyl-CoA) (r) (ACACT5r), EC 2.3.1.9
   Acetyl-CoA + Decanoyl-CoA (n-C10:0CoA) -> 3-Oxododecanoyl-CoA + CoA  (cytoplasm)
   Genes: H312_02759-t26_1-p1

9. Acetyl-CoA C-acyltransferase (dodecanoyl-CoA) (r) (ACACT6r), EC 2.3.1.9, 2.3.1.16
   Acetyl-CoA + Dodecanoyl-CoA (n-C12:0CoA) -> 3-Oxotetradecanoyl-CoA + CoA  (cytoplasm)
   Genes: H312_02759-t26_1-p1

10. Acetyl-CoA C-acyltransferase (tetradecanoyl-CoA) (r) (ACACT7r), EC 2.3.1.9, 2.3.1.155, 2.3.1.16
   Acetyl-CoA + Tetradecanoyl-CoA (n-C14:0CoA) -> 3-Oxohexadecanoyl-CoA + CoA  (cytoplasm)
   Genes: H312_02759-t26_1-p1